Generated by homology with MetaCyc database (JunGeng/Microbiota-D3): pyruvate fermentation to acetate II
Organism: Coprobacillus cateniformis
3 reactions and 4 genes.

- acetate + ATP <=> acetyl phosphate + ADP in the system. acetate kinase (EC 2.7.2.1), encoded by HMPREF0273_RS0104505 [WP_008787936.1] or HMPREF0273_RS0102985 [WP_008790608.1]. Rhea 11355; KEGG R00315.
- acetyl-CoA + phosphate <=> acetyl phosphate + CoA in the system. phosphate acetyltransferase;phosphotransacetylase (EC 2.3.1.8), encoded by pduL [WP_008790532.1]. Rhea 19524; KEGG R00230.
- CoA + NAD+ + pyruvate => acetyl-CoA + CO2 + NADH in the system. pyruvate dehydrogenase, encoded by HMPREF0273_RS0103800 [WP_008790497.1]. Rhea 28042; KEGG R00209.